Cardiolipin Biosynthesis CL(20:5(5Z,8Z,11Z,14Z,17Z)/18:4(6Z,9Z,12Z,15Z)/20:3(11Z,14Z,17Z)/18:2(9Z,12Z)) (SMP0326921)

Organism: Mus musculus
Category: Metabolite Pathway / Metabolic

Summary:
Cardiolipin (CL) is an important component of the inner mitochondrial membrane where it constitutes about 20% of the total lipid composition. It is essential for the optimal function of numerous enzymes that are involved in mitochondrial energy metabolism (Wikipedia). Cardiolipin biosynthesis occurs mainly in the mitochondria, but there also exists an alternative synthesis route for CDP-diacylglycerol that takes place in the endoplasmic reticulum. This second route may supplement this pathway. All membrane-localized enzymes are coloured dark green in the image. First, dihydroxyacetone phosphate (or glycerone phosphate) from glycolysis is used by the cytosolic enzyme glycerol-3-phosphate dehydrogenase [NAD(+)] to synthesize sn-glycerol 3-phosphate. Second, the mitochondrial outer membrane enzyme glycerol-3-phosphate acyltransferase esterifies an acyl-group to the sn-1 position of sn-glycerol 3-phosphate to form 1-acyl-sn-glycerol 3-phosphate (lysophosphatidic acid or LPA). Third, the enzyme 1-acyl-sn-glycerol-3-phosphate acyltransferase converts LPA into phosphatidic acid (PA or 1,2-diacyl-sn-glycerol 3-phosphate) by esterifying an acyl-group to the sn-2 position of the glycerol backbone. PA is then transferred to the inner mitochondrial membrane to continue cardiolipin synthesis. Fourth, magnesium-dependent phosphatidate cytidylyltransferase catalyzes the conversion of PA into CDP-diacylglycerol. Fifth, CDP-diacylglycerol--glycerol-3-phosphate 3-phosphatidyltransferase synthesizes phosphatidylglycerophosphate (PGP). Sixth, phosphatidylglycerophosphatase and protein-tyrosine phosphatase dephosphorylates PGP to form phosphatidylglycerol (PG). Last, cardiolipin synthase catalyzes the synthesis of cardiolipin by transferring a phosphatidyl group from a second CDP-diacylglycerol to PG. It requires a divalent metal cation cofactor.

References:
PMID 3027100, PMID 3755721, PMID 3015943, PMID 1721057, PMID 16682971, PMID 16141072